One subsystem of S60_minglc_871_04-11-2021 (andreas-wagner-uzh/community-assembly-2022), a genome-scale metabolic model of an organism or community that the file does not name: 3 reactions.
The model file names no subsystems; reactions are grouped by the subsystem or pathway that their identifiers have in BiGG, VMH, KEGG or MetaCyc, so a group may be only a fragment of its pathway.

reaction | equation | compartment | EC | gene rule | PMID
malonyl-CoA:feruloyl-CoA malonyltransferase (cyclizing) | 3 Malonyl-CoA + Feruloyl-CoA -> 4 CoA + 3 CO2 + Homoeriodictyol chalcone | cytosol | - | - | -
rxn07791 | Fisetinin-3,4-diol -> 2 H+ + Fustin | cytosol | - | - | -
leucocyanidin,2-oxoglutarate:oxygen oxidoreductase | O2 + 2-Oxoglutarate + Resivit -> H2O + CO2 + Succinate + Taxifolin | cytosol | - | - | -

Subsystem: Flavonoid biosynthesis